A KEGG organism pathway
Organism: Spiroplasma mirum ATCC 29335 SMCA (Prokaryotes > Bacteria > Mycoplasmatota > Spiroplasma)
Derived from the reference map by orthology, which does not show that the pathway is active here.

Reaction sequence 1
Step 1: Glycerone phosphate <=> D-Glyceraldehyde 3-phosphate. D-Glyceraldehyde 3-phosphate <=> Glycerone phosphate (R01015, EC 5.3.1.1). Catalysed by triosephosphate isomerase (TIM): P344_06050.
Step 2: D-Glyceraldehyde 3-phosphate <=> 3-Phospho-D-glyceroyl phosphate. D-Glyceraldehyde 3-phosphate + Orthophosphate + NAD+ <=> 3-Phospho-D-glyceroyl phosphate + NADH + H+ (R01061, EC 1.2.1.12). Catalysed by glyceraldehyde 3-phosphate dehydrogenase (phosphorylating): P344_05980.
Step 3: 3-Phospho-D-glyceroyl phosphate <=> 3-Phospho-D-glycerate. ATP + 3-Phospho-D-glycerate <=> ADP + 3-Phospho-D-glyceroyl phosphate (R01512, EC 2.7.2.3). Catalysed by phosphoglycerate kinase: P344_06080.
Step 4: 3-Phospho-D-glycerate <=> 2-Phospho-D-glycerate. 2-Phospho-D-glycerate <=> 3-Phospho-D-glycerate (R01518, EC 5.4.2.12). Catalysed by 2,3-bisphosphoglycerate-independent phosphoglycerate mutase: P344_05295.
Step 5: 2-Phospho-D-glycerate <=> Phosphoenolpyruvate. 2-Phospho-D-glycerate <=> Phosphoenolpyruvate + H2O (R00658, EC 4.2.1.11). Catalysed by enolase 1/2/3: P344_05490.
Step 6: Phosphoenolpyruvate => Pyruvate. ATP + Pyruvate <=> ADP + Phosphoenolpyruvate (R00200, EC 2.7.1.40). Catalysed by pyruvate kinase: P344_04160.

Reaction sequence 2
Step 1: Acetyl-CoA <=> Acetyl phosphate. Acetyl-CoA + Orthophosphate <=> CoA + Acetyl phosphate (R00230, EC 2.3.1.8). Catalysed by phosphate acetyltransferase: P344_05575.
Step 2: Acetyl phosphate <=> Acetate. ATP + Acetate <=> ADP + Acetyl phosphate (R00315, EC 2.7.2.1). Catalysed by acetate kinase: P344_05570.

Reaction sequence 3 (genes listed for only part of it)
Step 1: CO2 + D-Ribulose 1,5-bisphosphate => 3-Phospho-D-glycerate. Reaction R00024. No gene is listed for this step.
Step 2: 3-Phospho-D-glycerate <=> 3-Phospho-D-glyceroyl phosphate. Reaction R01512 (P344_06080), as in step 3 of reaction sequence 1.
Step 3: 3-Phospho-D-glyceroyl phosphate <=> D-Glyceraldehyde 3-phosphate. Reaction R01061 (P344_05980), as in step 2 of reaction sequence 1.
Step 4: D-Glyceraldehyde 3-phosphate <=> Glycerone phosphate. Reaction R01015 (P344_06050), as in step 1 of reaction sequence 1.
Step 5: D-Glyceraldehyde 3-phosphate + Glycerone phosphate <=> D-Fructose 1,6-bisphosphate. D-Fructose 1,6-bisphosphate <=> Glycerone phosphate + D-Glyceraldehyde 3-phosphate (R01068, EC 4.1.2.13). Catalysed by fructose-bisphosphate aldolase, class II: P344_06955.
Step 6: D-Fructose 1,6-bisphosphate => D-Fructose 6-phosphate. D-Fructose 1,6-bisphosphate + H2O <=> D-Fructose 6-phosphate + Orthophosphate (R00762, EC 3.1.3.11). Catalysed by fructose-1,6-bisphosphatase II: P344_00925.
Step 7: D-Fructose 6-phosphate + D-Glyceraldehyde 3-phosphate <=> D-Erythrose 4-phosphate + D-Xylulose 5-phosphate (R01067, EC 2.2.1.1). Catalysed by transketolase: P344_03330.
Step 8: D-Erythrose 4-phosphate + Glycerone phosphate => Sedoheptulose 1,7-bisphosphate. Sedoheptulose 1,7-bisphosphate <=> Glycerone phosphate + D-Erythrose 4-phosphate (R01829, EC 4.1.2.13). Catalysed by fructose-bisphosphate aldolase, class II: P344_06955.
Step 9: From the product of step 7: D-Erythrose 4-phosphate + D-Fructose 6-phosphate <=> Sedoheptulose 7-phosphate + D-Glyceraldehyde 3-phosphate. Reaction R08575. No gene is listed for this step.
Step 10: From the product of step 8: Sedoheptulose 1,7-bisphosphate => Sedoheptulose 7-phosphate. Reaction R01845. No gene is listed for this step.
Step 11: Sedoheptulose 7-phosphate + D-Glyceraldehyde 3-phosphate <=> D-Ribose 5-phosphate + D-Xylulose 5-phosphate (R01641, EC 2.2.1.1). Catalysed by transketolase: P344_03330.
Step 12: D-Ribose 5-phosphate <=> D-Ribulose 5-phosphate (R01056, EC 5.3.1.6). Catalysed by ribose 5-phosphate isomerase B: P344_06140.
Step 13: From the product of step 11: D-Xylulose 5-phosphate <=> D-Ribulose 5-phosphate. D-Ribulose 5-phosphate <=> D-Xylulose 5-phosphate (R01529, EC 5.1.3.1). Catalysed by ribulose-phosphate 3-epimerase: P344_05765.
Step 14: D-Ribulose 5-phosphate => D-Ribulose 1,5-bisphosphate. Reaction R01523. No gene is listed for this step.

Reaction sequence 4 (genes listed for only part of it)
Step 1: alpha-D-Glucose => alpha-D-Glucose 6-phosphate. Reaction R01786 or R02189 or R09085. No gene is listed for this step.
Step 2: alpha-D-Glucose 6-phosphate <=> D-Fructose 6-phosphate (R13199, EC 5.3.1.9). Catalysed by glucose-6-phosphate isomerase: P344_01545.
Step 3: D-Fructose 6-phosphate => D-Fructose 1,6-bisphosphate. ATP + D-Fructose 6-phosphate <=> ADP + D-Fructose 1,6-bisphosphate (R00756, EC 2.7.1.11). Catalysed by 6-phosphofructokinase 1: P344_04170.
Step 4: D-Fructose 1,6-bisphosphate <=> Glycerone phosphate + D-Glyceraldehyde 3-phosphate. Reaction R01068 (P344_06955), as in step 5 of reaction sequence 3.
Step 5: Glycerone phosphate <=> D-Glyceraldehyde 3-phosphate. Reaction R01015 (P344_06050), as in step 1 of reaction sequence 1.
Step 6: D-Glyceraldehyde 3-phosphate <=> 3-Phospho-D-glyceroyl phosphate. Reaction R01061 (P344_05980), as in step 2 of reaction sequence 1.
Step 7: 3-Phospho-D-glyceroyl phosphate <=> 3-Phospho-D-glycerate. Reaction R01512 (P344_06080), as in step 3 of reaction sequence 1.
Step 8: 3-Phospho-D-glycerate <=> 2-Phospho-D-glycerate. Reaction R01518 (P344_05295), as in step 4 of reaction sequence 1.
Step 9: 2-Phospho-D-glycerate <=> Phosphoenolpyruvate. Reaction R00658 (P344_05490), as in step 5 of reaction sequence 1.
Step 10: Phosphoenolpyruvate => Pyruvate. Reaction R00200 (P344_04160), as in step 6 of reaction sequence 1.

Further reactions
  Glycine => L-Serine. 5,10-Methylenetetrahydrofolate + Glycine + H2O <=> Tetrahydrofolate + L-Serine (R00945, EC 2.1.2.1). Catalysed by glycine hydroxymethyltransferase: P344_06720.
  Glycine => Ammonia. Glycine + Tetrahydrofolate + NAD+ <=> 5,10-Methylenetetrahydrofolate + Ammonia + CO2 + NADH + H+ (R01221, EC 1.4.1.27). Catalysed by dihydrolipoyl dehydrogenase: P344_01955.
  Formate + Tetrahydrofolate => 10-Formyltetrahydrofolate. Tetrahydrofolate + Formate + ATP <=> ADP + Orthophosphate + 10-Formyltetrahydrofolate (R00943, EC 6.3.4.3). Catalysed by formate--tetrahydrofolate ligase: P344_04520.
  10-Formyltetrahydrofolate => 5,10-Methenyltetrahydrofolate. 5,10-Methenyltetrahydrofolate + H2O <=> 10-Formyltetrahydrofolate + H+ (R01655, EC 3.5.4.9). Catalysed by methylenetetrahydrofolate dehydrogenase (NADP+) / methenyltetrahydrofolate cyclohydrolase: P344_04525.
  5,10-Methenyltetrahydrofolate => 5,10-Methylenetetrahydrofolate. 5,10-Methylenetetrahydrofolate + NADP+ <=> 5,10-Methenyltetrahydrofolate + NADPH (R01220, EC 1.5.1.5). Catalysed by methylenetetrahydrofolate dehydrogenase (NADP+) / methenyltetrahydrofolate cyclohydrolase: P344_04525.
  Dihydrolipoylprotein => Lipoylprotein. Dihydrolipoylprotein + NAD+ <=> Lipoylprotein + NADH + H+ (R03815, EC 1.8.1.4). Catalysed by dihydrolipoyl dehydrogenase: P344_01955.
  D-Ribose 5-phosphate <=> 5-Phospho-alpha-D-ribose 1-diphosphate. ATP + D-Ribose 5-phosphate <=> AMP + 5-Phospho-alpha-D-ribose 1-diphosphate (R01049, EC 2.7.6.1). Catalysed by ribose-phosphate pyrophosphokinase: P344_06125.
  Pyruvate => Acetyl-CoA. Pyruvate + CoA + NAD+ <=> Acetyl-CoA + CO2 + NADH + H+ (R00209, EC 1.2.1.104). Catalysed by pyruvate dehydrogenase E1 component subunit alpha: P344_01940; pyruvate dehydrogenase E1 component subunit beta: P344_01945; dihydrolipoyl dehydrogenase: P344_01955; pyruvate dehydrogenase E2 component (dihydrolipoyllysine-residue acetyltransferase): P344_01950.
  D-Glyceraldehyde 3-phosphate => 3-Phospho-D-glycerate. D-Glyceraldehyde 3-phosphate + NADP+ + H2O <=> 3-Phospho-D-glycerate + NADPH + H+ (R01058, EC 1.2.1.9). Catalysed by glyceraldehyde-3-phosphate dehydrogenase (NADP+): P344_02535.
  2-Oxoglutarate => Succinyl-CoA. 2-Oxoglutarate + CoA + NAD+ <=> Succinyl-CoA + CO2 + NADH + H+ (R08549, EC 1.2.1.105). Catalysed by dihydrolipoyl dehydrogenase: P344_01955.
  alpha-D-Glucose 6-phosphate <=> beta-D-Fructose 6-phosphate (R02740, EC 5.3.1.9). Catalysed by glucose-6-phosphate isomerase: P344_01545.
  Ammonia => Carbamoyl phosphate. ATP + Ammonia + HCO3- <=> ADP + Carbamoyl phosphate + H2O (R00150, EC 2.7.2.2). Catalysed by carbamate kinase: P344_01085.

Name of this pathway: Carbon metabolism - Spiroplasma mirum ATCC 29335 SMCA
KEGG pathway smia01200
Class: Pathway map

Modules complete in this genome
  Glycolysis, core module involving three-carbon compounds (M00002)
  PRPP biosynthesis, ribose-5P => PRPP (M00005)
  Phosphate acetyltransferase-acetate kinase pathway, acetyl-CoA => acetate (M00579)
  Pyruvate oxidation, pyruvate => acetyl-CoA (M00307)
